bin1.fa_assembly.RAST.mdl (vicru93/Community-scale-metabolic-modelling-in-AD): Alanine, aspartate and glutamate metabolism
Organism: an organism or community that the file does not name
10 reactions and 16 genes.
The model file names no subsystems; reactions are grouped by the subsystem or pathway that their identifiers have in BiGG, VMH, KEGG or MetaCyc, so a group may be only a fragment of its pathway.

1. Carbon-dioxide:ammonia ligase (ADP-forming,carbamate-phosphorylating), EC 6.3.4.16
   H2O + 2 ATP + CO2 + NH3 -> 2 ADP + Phosphate + 3 H+ + Carbamoylphosphate  (cytosol)
   Genes: bin1.fa_assembly.RAST.CDS.1256_mRNA and bin1.fa_assembly.RAST.CDS.457_mRNA and bin1.fa_assembly.RAST.CDS.1256 and bin1.fa_assembly.RAST.CDS.457
   Rhea 10627; KEGG R00149; MetaNetX MNXR96884

2. L-Aspartate:ammonia ligase (AMP-forming), EC 6.3.5.4, 6.3.1.1
   ATP + NH3 + L-Aspartate -> PPi + AMP + 2 H+ + L-Asparagine  (cytosol)
   Rhea 11375, 11373; KEGG R00483; MetaNetX MNXR96060

3. L-Citrulline:L-aspartate ligase (AMP-forming), EC 6.3.4.5
   Citrulline + ATP + L-Aspartate -> PPi + AMP + 2 H+ + L-Argininosuccinate  (cytosol)
   Rhea 10933, 10935; KEGG R01954; MetaNetX MNXR95949, MNXR141914

4. 2-(Nomega-L-arginino)succinate arginine-lyase (fumarate-forming), EC 4.3.2.1
   L-Argininosuccinate <-> L-Arginine + Fumarate  (cytosol)
   Genes: bin1.fa_assembly.RAST.CDS.2144 and bin1.fa_assembly.RAST.CDS.2144_mRNA
   Rhea 24023; KEGG R01086; MetaNetX MNXR95948

5. L-glutamine:D-fructose-6-phosphate isomerase (deaminating), EC 2.6.1.16
   L-Glutamine + D-fructose-6-phosphate <-> L-Glutamate + D-Glucosamine phosphate  (cytosol)
   Genes: bin1.fa_assembly.RAST.CDS.1464_mRNA and bin1.fa_assembly.RAST.CDS.1464
   Rhea 13240, 13238; KEGG R00768; MetaNetX MNXR138476

6. L-Glutamate:NAD+ oxidoreductase (deaminating), EC 1.4.1.2, 1.4.1.3, 1.4.1.4
   H2O + NAD + L-Glutamate <-> NADH + NH3 + 2-Oxoglutarate + H+  (cytosol)
   Genes: bin1.fa_assembly.RAST.CDS.363
   Rhea 15136; KEGG R00243; MetaNetX MNXR100085

7. L-Glutamate:NADP+ oxidoreductase (deaminating), EC 1.4.1.4, 1.4.1.3
   H2O + NADP + L-Glutamate <-> NADPH + NH3 + 2-Oxoglutarate + H+  (cytosol)
   Genes: bin1.fa_assembly.RAST.CDS.363 or (bin1.fa_assembly.RAST.CDS.1816 and bin1.fa_assembly.RAST.CDS.1816_mRNA)
   Rhea 11615; KEGG R00248; MetaNetX MNXR100086

8. L-Aspartate:2-oxoglutarate aminotransferase, EC 2.6.1.1
   2-Oxoglutarate + L-Aspartate <-> L-Glutamate + Oxaloacetate  (cytosol)
   Genes: (bin1.fa_assembly.RAST.CDS.1339 and bin1.fa_assembly.RAST.CDS.1339_mRNA and bin1.fa_assembly.RAST.CDS.1405 and bin1.fa_assembly.RAST.CDS.1897 and bin1.fa_assembly.RAST.CDS.1897_mRNA) or bin1.fa_assembly.RAST.CDS.1405
   Rhea 21827; KEGG R00355; MetaNetX MNXR96079

9. L-Glutamate:NADP+ oxidoreductase (transaminating), EC 1.4.1.13
   NADP + 2 L-Glutamate <-> NADPH + 2-Oxoglutarate + L-Glutamine + H+  (cytosol)
   Genes: bin1.fa_assembly.RAST.CDS.1816 and bin1.fa_assembly.RAST.CDS.1816_mRNA
   Rhea 15503, 11613; KEGG R00114; MetaNetX MNXR100291

10. L-Alanine:2-oxoglutarate aminotransferase, EC 2.6.1.2
   Pyruvate + L-Glutamate -> 2-Oxoglutarate + L-Alanine  (cytosol)
   Rhea 19456; KEGG R00258; MetaNetX MNXR95698

Genes: bin1.fa_assembly.RAST.CDS.2144, bin1.fa_assembly.RAST.CDS.2144_mRNA, bin1.fa_assembly.RAST.CDS.1464_mRNA, bin1.fa_assembly.RAST.CDS.1464, bin1.fa_assembly.RAST.CDS.363, bin1.fa_assembly.RAST.CDS.1256_mRNA, bin1.fa_assembly.RAST.CDS.457_mRNA, bin1.fa_assembly.RAST.CDS.1256, bin1.fa_assembly.RAST.CDS.457, bin1.fa_assembly.RAST.CDS.1816, bin1.fa_assembly.RAST.CDS.1816_mRNA, bin1.fa_assembly.RAST.CDS.1339, bin1.fa_assembly.RAST.CDS.1339_mRNA, bin1.fa_assembly.RAST.CDS.1405, bin1.fa_assembly.RAST.CDS.1897, bin1.fa_assembly.RAST.CDS.1897_mRNA